One subsystem of AGORA2 Escherichia coli 0 1304, a genome-scale metabolic model of Escherichia coli 0 1304, version 2.01: 20 reactions and 26 genes.

- L-aspartate + H2O + O2 → Hydrogen peroxide + Ammonium + Oxaloacetate in the cytosol. L-aspartate oxidase (EC 1.4.3.16), encoded by WP_001094279.1 or BD88_RS09035.
- L-aspartate + Fumarate → H+ + Iminoaspartate + Succinate in the cytosol. L-aspartate oxidase (EC 1.4.3.16), no gene assigned.
- Dihydroxyacetone phosphate + Iminoaspartate → 2 H2O + phosphate + quinolinate(2-) in the cytosol. quinolinate synthase (EC 4.1.99.-), encoded by 1005441.3.942.peg.
- 2 H+ + 5-Phospho-alpha-D-ribose 1-diphosphate + quinolinate(2-) → CO2 + Nicotinate D-ribonucleotide + Diphosphate in the cytosol. Nicotinate-Nucleotide Diphosphorylase (Carboxylating) (EC 2.4.2.19), encoded by 1005441.3.229.peg.
- ATP + H+ + Nicotinate D-ribonucleotide → Deamino-NAD+ + Diphosphate in the cytosol. Nicotinate-Nucleotide Adenylyltransferase (EC 2.7.7.1, 2.7.7.18), encoded by 1005441.3.833.peg.
- ATP + Deamino-NAD+ + Ammonium → AMP + H+ + NAD+ + Diphosphate in the cytosol. NAD synthase (nh3) (EC 6.3.1.5, 6.3.5.1), encoded by 1005441.3.2433.peg.
- ATP + Deamino-NAD+ + L-glutamine + H2O → AMP + L-glutamate + H+ + NAD+ + Diphosphate in the cytosol. NAD Synthase (Glutamine-Hydrolysing) (EC 6.3.5.1), encoded by WP_000970087.1.
- 5,6-Dimethylbenzimidazole + Nicotinate D-ribonucleotide → N1-(5-Phospho-alpha-D-ribosyl)-5,6-dimethylbenzimidazole + H+ + Nicotinate in the cytosol. Nicotinate-nucleotide dimethylbenzimidazole phosphoribosyltransferase (EC 2.4.2.21), encoded by BD88_RS12225 or WP_001193830.1.
- H+ + Nicotinate + 5-Phospho-alpha-D-ribose 1-diphosphate → Nicotinate D-ribonucleotide + Diphosphate in the cytosol. NAPRTase (EC 2.4.2.11), encoded by BD88_RS19930 or WP_001301736.1.
- H2O + Nicotinate D-ribonucleotide → Nicotinate D-ribonucleoside + phosphate in the cytosol. Nicotinate D-Ribonucleotide Phosphohydrolase (EC 3.1.3.-, 3.1.3.5), encoded by BD88_RS22340.
- H+ + Nicotinate + alpha-D-Ribose 1-phosphate ⇌ Nicotinate D-ribonucleoside + phosphate in the cytosol. nucleotide phosphatase (EC 2.4.2.1), encoded by BD88_RS24955 or WP_000224877.1.
- L-aspartate + O2 → Hydrogen peroxide + H+ + Iminoaspartate in the cytosol. L-aspartate oxidase (EC 1.4.3.16), encoded by 1005441.3.3455.peg.
- ATP + NAD+ → ADP + H+ + NADP+ in the cytosol. NAD Kinase (EC 2.7.1.23), encoded by BD88_RS08865.
- dTTP + NAD+ → dTDP + H+ + NADP+ in the cytosol. NAD kinase (dTTP) (EC 2.7.1.23), encoded by BD88_RS08865.
- H2O + NADP+ → NAD+ + phosphate in the cytosol. NADP phosphatase (EC 3.1.3.-, 3.1.3.1, 3.1.3.2), encoded by WP_001302045.1.
- ATP + H+ + NMN → NAD+ + Diphosphate in the cytosol. nicotinamide-nucleotide adenylyltransferase (EC 2.7.7.1, 2.7.7.18), encoded by BD88_RS24930 or BD88_RS21620.
- ADP + H+ + NMN → ATP + N-Ribosylnicotinamide in the cytosol. NMN phosphatase (EC 3.1.3.2), encoded by BD88_RS24930 or BD88_RS24755.
- phosphate + N-Ribosylnicotinamide ⇌ H+ + Nicotinamide + alpha-D-Ribose 1-phosphate in the cytosol. Purine-Nucleoside Phosphorylase (EC 2.4.2.-, 2.4.2.1), encoded by BD88_RS24955 or WP_000224877.1.
- H2O + Nicotinamide → Nicotinate + Ammonium in the cytosol. nicotinamidase (EC 3.5.1.19), encoded by BD88_RS13605.
- NAD+ + NADPH ⇌ NADH + NADP+ in the cytosol. NAD(P) transhydrogenase (B-specific) (EC 1.6.1.1), encoded by (WP_001120807.1 or BD88_RS01970) or BD88_RS14420 or (WP_000014036.1 or BD88_RS14425).

Subsystem: NAD metabolism